# 2-Oxocarboxylic acid metabolism - Natrinema zhouii
KEGG pathway nay01210
Organism: Natrinema zhouii (Prokaryotes > Archaea > Methanobacteriota > Natrinema)
Genes are placed on KEGG's reference pathway by orthology. The organism may not use every step.
Class: Pathway map

[Valine/isoleucine biosynthesis, pyruvate => valine / 2-oxobutanoate => isoleucine (module M00019, complete in this genome)]
1) Pyruvate => (S)-2-Acetolactate. (S)-2-Acetolactate + CO2 <=> 2 Pyruvate (R00226, EC 2.2.1.6). Catalysed by acetolactate synthase I/II/III large subunit: ilvB (HYG81_06350), HYG81_13730, HYG81_23065, HYG81_24760; acetolactate synthase I/III small subunit: ilvN (HYG81_06345).
2) (S)-2-Acetolactate <=> 3-Hydroxy-3-methyl-2-oxobutanoic acid (R05071, EC 1.1.1.86). Catalysed by ketol-acid reductoisomerase: ilvC (HYG81_06340).
3) 3-Hydroxy-3-methyl-2-oxobutanoic acid => (R)-2,3-Dihydroxy-3-methylbutanoate. (R)-2,3-Dihydroxy-3-methylbutanoate + NADP+ <=> 3-Hydroxy-3-methyl-2-oxobutanoic acid + NADPH + H+ (R04440, EC 1.1.1.86). Catalysed by ketol-acid reductoisomerase: ilvC.
- Alternative to steps 2-3: (S)-2-Acetolactate => (R)-2,3-Dihydroxy-3-methylbutanoate. (R)-2,3-Dihydroxy-3-methylbutanoate + NADP+ <=> (S)-2-Acetolactate + NADPH + H+ (R04439, EC 1.1.1.86). Catalysed by ketol-acid reductoisomerase: ilvC.
4) (R)-2,3-Dihydroxy-3-methylbutanoate => 3-Methyl-2-oxobutanoic acid. (R)-2,3-Dihydroxy-3-methylbutanoate <=> 3-Methyl-2-oxobutanoic acid + H2O (R04441, EC 4.2.1.9). Catalysed by dihydroxy-acid dehydratase: ilvD (HYG81_02270).
5) 3-Methyl-2-oxobutanoic acid <=> L-Valine. L-Valine + 2-Oxoglutarate <=> 3-Methyl-2-oxobutanoic acid + L-Glutamate (R01214, EC 2.6.1.42). Catalysed by branched-chain amino acid aminotransferase: HYG81_04905, HYG81_12975.
6) New starting compound: 2-Oxobutanoate => (S)-2-Aceto-2-hydroxybutanoate. Pyruvate + 2-Oxobutanoate <=> (S)-2-Aceto-2-hydroxybutanoate + CO2 (R08648, EC 2.2.1.6). Catalysed by acetolactate synthase I/II/III large subunit: ilvB, HYG81_13730, HYG81_23065, HYG81_24760; acetolactate synthase I/III small subunit: ilvN.
7) (S)-2-Aceto-2-hydroxybutanoate <=> (R)-3-Hydroxy-3-methyl-2-oxopentanoate (R05069, EC 1.1.1.86). Catalysed by ketol-acid reductoisomerase: ilvC.
8) (R)-3-Hydroxy-3-methyl-2-oxopentanoate => (R)-2,3-Dihydroxy-3-methylpentanoate. (R)-2,3-Dihydroxy-3-methylpentanoate + NADP+ <=> (R)-3-Hydroxy-3-methyl-2-oxopentanoate + NADPH + H+ (R05068, EC 1.1.1.86). Catalysed by ketol-acid reductoisomerase: ilvC.
9) (R)-2,3-Dihydroxy-3-methylpentanoate => (S)-3-Methyl-2-oxopentanoic acid. (R)-2,3-Dihydroxy-3-methylpentanoate <=> (S)-3-Methyl-2-oxopentanoic acid + H2O (R05070, EC 4.2.1.9). Catalysed by dihydroxy-acid dehydratase: ilvD.
10) (S)-3-Methyl-2-oxopentanoic acid <=> L-Isoleucine. L-Isoleucine + 2-Oxoglutarate <=> (S)-3-Methyl-2-oxopentanoic acid + L-Glutamate (R02199, EC 2.6.1.42). Catalysed by branched-chain amino acid aminotransferase: HYG81_04905, HYG81_12975.

[Citrate cycle, first carbon oxidation, oxaloacetate => 2-oxoglutarate (module M00010, complete in this genome)]
1) Oxaloacetate + Acetyl-CoA => Citrate. Citrate + CoA <=> Acetyl-CoA + H2O + Oxaloacetate (R00351, EC 2.3.3.1). Catalysed by citrate synthase: HYG81_07150, HYG81_24110.
2) Citrate => Isocitrate. Citrate <=> cis-Aconitate + H2O (R01325, EC 4.2.1.3). Catalysed by aconitate hydratase: HYG81_08295, acnA (HYG81_14230). Then: Isocitrate <=> cis-Aconitate + H2O (R01900, EC 4.2.1.3). Catalysed by aconitate hydratase: HYG81_08295, acnA. Alternatively: Citrate <=> Isocitrate (R01324, EC 4.2.1.3). Catalysed by aconitate hydratase: HYG81_08295, acnA.
3) Isocitrate => 2-Oxoglutarate. Isocitrate + NADP+ <=> Oxalosuccinate + NADPH + H+ (R01899, EC 1.1.1.42). Catalysed by isocitrate dehydrogenase: icd (HYG81_12695). Then: Oxalosuccinate <=> 2-Oxoglutarate + CO2 (R00268, EC 1.1.1.42). Catalysed by isocitrate dehydrogenase: icd. Alternatively: Isocitrate + NADP+ <=> 2-Oxoglutarate + CO2 + NADPH + H+ (R00267, EC 1.1.1.42). Catalysed by isocitrate dehydrogenase: icd.

[Ornithine biosynthesis, mediated by LysW, glutamate => ornithine (module M00763, complete in this genome)]
1) L-Glutamate => LysW-L-glutamate. L-Glutamate + alpha-Aminoadipate carrier protein LysW + ATP <=> LysW-L-glutamate + ADP + Orthophosphate (R10929, EC 6.3.2.60). Catalysed by glutamate---[amino group carrier protein] ligase: lysX (HYG81_11420).
2) LysW-L-glutamate => LysW-L-glutamyl 5-phosphate. LysW-L-glutamate + ATP <=> LysW-L-glutamyl 5-phosphate + ADP (R10930, EC 2.7.2.19). Catalysed by [amino group carrier protein]-L-2-aminoadipate/L-glutamate 6-kinase: HYG81_11430.
3) LysW-L-glutamyl 5-phosphate => LysW-L-glutamate 5-semialdehyde. LysW-L-glutamyl 5-phosphate + NADPH + H+ <=> LysW-L-glutamate 5-semialdehyde + NADP+ + Orthophosphate (R10931, EC 1.2.1.106). Catalysed by [amino group carrier protein]-6-phospho-L-2-aminoadipate/5-phospho-L-glutamate reductase: argC (HYG81_11425).
4) LysW-L-glutamate 5-semialdehyde => LysW-L-ornithine. LysW-L-glutamate 5-semialdehyde + L-Glutamate <=> LysW-L-ornithine + 2-Oxoglutarate (R10932, EC 2.6.1.-). Catalysed by [amino-group carrier protein]-gamma-(L-lysyl/L-ornithyl)-L-glutamate aminotransferase: HYG81_11435.
5) LysW-L-ornithine => L-Ornithine. LysW-L-ornithine + H2O <=> L-Ornithine + alpha-Aminoadipate carrier protein LysW (R10933, EC 3.5.1.132). Catalysed by [amino group carrier protein]-lysine/ornithine hydrolase: HYG81_11440.

[Isoleucine biosynthesis, pyruvate => 2-oxobutanoate (module M00535, complete in this genome)]
1) Pyruvate => (R)-2-Methylmalate. Acetyl-CoA + Pyruvate + H2O <=> (R)-2-Methylmalate + CoA (R07399, EC 2.3.3.21). Catalysed by (R)-citramalate synthase: HYG81_02070.
2) (R)-2-Methylmalate => 2-Methylmaleate. (R)-2-Methylmalate <=> 2-Methylmaleate + H2O (R03896, EC 4.2.1.35). Catalysed by 3-isopropylmalate/(R)-2-methylmalate dehydratase large subunit: leuC (HYG81_06330), HYG81_19295; 3-isopropylmalate/(R)-2-methylmalate dehydratase small subunit: leuD (HYG81_06325), HYG81_19290.
3) 2-Methylmaleate => D-erythro-3-Methylmalate. 2-Methylmaleate + H2O <=> D-erythro-3-Methylmalate (R03898, EC 4.2.1.35). Catalysed by 3-isopropylmalate/(R)-2-methylmalate dehydratase large subunit: leuC, HYG81_19295; 3-isopropylmalate/(R)-2-methylmalate dehydratase small subunit: leuD, HYG81_19290.
4) D-erythro-3-Methylmalate => 2-Oxobutanoate. 2-Oxobutanoate + CO2 + NADH + H+ <=> D-erythro-3-Methylmalate + NAD+ (R00994, EC 1.1.1.85). Catalysed by 3-isopropylmalate dehydrogenase: leuB (HYG81_06315).

[Leucine biosynthesis, 2-oxoisovalerate => 2-oxoisocaproate (module M00432, complete in this genome)]
1) 3-Methyl-2-oxobutanoic acid + Acetyl-CoA => alpha-Isopropylmalate. alpha-Isopropylmalate + CoA <=> Acetyl-CoA + 3-Methyl-2-oxobutanoic acid + H2O (R01213, EC 2.3.3.13). Catalysed by 2-isopropylmalate synthase: HYG81_06355.
2) alpha-Isopropylmalate => (2R,3S)-3-Isopropylmalate. alpha-Isopropylmalate <=> 2-Isopropylmaleate + H2O (R03968, EC 4.2.1.33). Catalysed by 3-isopropylmalate/(R)-2-methylmalate dehydratase large subunit: leuC, HYG81_19295; 3-isopropylmalate/(R)-2-methylmalate dehydratase small subunit: leuD, HYG81_19290. Then: (2R,3S)-3-Isopropylmalate <=> 2-Isopropylmaleate + H2O (R04001, EC 4.2.1.33). Catalysed by 3-isopropylmalate/(R)-2-methylmalate dehydratase large subunit: leuC, HYG81_19295; 3-isopropylmalate/(R)-2-methylmalate dehydratase small subunit: leuD, HYG81_19290.
3) (2R,3S)-3-Isopropylmalate => 4-Methyl-2-oxopentanoate. (2R,3S)-3-Isopropylmalate + NAD+ <=> (2S)-2-Isopropyl-3-oxosuccinate + NADH + H+ (R04426, EC 1.1.1.85). Catalysed by 3-isopropylmalate dehydrogenase: leuB. Then: 4-Methyl-2-oxopentanoate + CO2 <=> (2S)-2-Isopropyl-3-oxosuccinate (R01652). Non-enzymatic.

[Lysine biosynthesis, mediated by LysW, 2-aminoadipate => lysine (module M00031, partly present)]
1) L-2-Aminoadipate => LysW-gamma-L-alpha-aminoadipate. Reaction R09775. No gene is listed for this step.
2) LysW-gamma-L-alpha-aminoadipate => LysW-gamma-L-alpha-aminoadipyl 6-phosphate. LysW-gamma-L-alpha-aminoadipate + ATP <=> LysW-gamma-L-alpha-aminoadipyl 6-phosphate + ADP (R09776, EC 2.7.2.17). Catalysed by [amino group carrier protein]-L-2-aminoadipate/L-glutamate 6-kinase: HYG81_11430.
3) LysW-gamma-L-alpha-aminoadipyl 6-phosphate => LysW-gamma-L-alpha-aminoadipate 6-semialdehyde. LysW-gamma-L-alpha-aminoadipyl 6-phosphate + NADPH + H+ <=> LysW-gamma-L-alpha-aminoadipate 6-semialdehyde + NADP+ + Orthophosphate (R09777, EC 1.2.1.103). Catalysed by [amino group carrier protein]-6-phospho-L-2-aminoadipate/5-phospho-L-glutamate reductase: argC.
4) LysW-gamma-L-alpha-aminoadipate 6-semialdehyde => LysW-gamma-L-lysine. LysW-gamma-L-alpha-aminoadipate 6-semialdehyde + L-Glutamate <=> LysW-gamma-L-lysine + 2-Oxoglutarate (R09778, EC 2.6.1.118). Catalysed by [amino-group carrier protein]-gamma-(L-lysyl/L-ornithyl)-L-glutamate aminotransferase: HYG81_11435.
5) LysW-gamma-L-lysine => L-Lysine. LysW-gamma-L-lysine + H2O <=> L-Lysine + alpha-Aminoadipate carrier protein LysW (R09779, EC 3.5.1.130). Catalysed by [amino group carrier protein]-lysine/ornithine hydrolase: HYG81_11440.

[Ectoine biosynthesis, aspartate => ectoine (module M00033, partly present)]
1) L-Aspartate => 4-Phospho-L-aspartate. ATP + L-Aspartate <=> ADP + 4-Phospho-L-aspartate (R00480, EC 2.7.2.4). Catalysed by aspartate kinase: HYG81_10545.
2) 4-Phospho-L-aspartate => L-Aspartate 4-semialdehyde. L-Aspartate 4-semialdehyde + Orthophosphate + NADP+ <=> 4-Phospho-L-aspartate + NADPH + H+ (R02291, EC 1.2.1.11). Catalysed by aspartate-semialdehyde dehydrogenase: asd (HYG81_00275).
3) L-Aspartate 4-semialdehyde => L-2,4-Diaminobutanoate. L-Glutamate + L-Aspartate 4-semialdehyde <=> 2-Oxoglutarate + L-2,4-Diaminobutanoate (R06977, EC 2.6.1.76). Catalysed by diaminobutyrate-2-oxoglutarate transaminase: HYG81_07040, HYG81_11120, HYG81_21665.
4) L-2,4-Diaminobutanoate => N(gamma)-Acetyldiaminobutyrate. Reaction R06978. No gene is listed for this step.
5) N(gamma)-Acetyldiaminobutyrate => Ectoine. Reaction R06979. No gene is listed for this step.

[Further reactions]
- N-Acetylornithine => L-Ornithine. N-Acetylornithine + H2O <=> Acetate + L-Ornithine (R00669, EC 3.5.1.16). Catalysed by acetylornithine deacetylase: HYG81_08940.
- Links 2-Oxoglutarate + L-Phenylalanine and L-Glutamate + Phenylpyruvate. L-Phenylalanine + 2-Oxoglutarate <=> Phenylpyruvate + L-Glutamate (R00694, EC 2.6.1.1). Catalysed by aspartate aminotransferase: HYG81_02405, HYG81_03205, HYG81_17220.
- Links 2-Oxoglutarate + L-Tyrosine and L-Glutamate + 3-(4-Hydroxyphenyl)pyruvate. L-Tyrosine + 2-Oxoglutarate <=> 3-(4-Hydroxyphenyl)pyruvate + L-Glutamate (R00734, EC 2.6.1.1). Catalysed by aspartate aminotransferase: HYG81_02405, HYG81_03205, HYG81_17220.
- 2-Oxoglutarate => Succinyl-CoA. 2 Reduced ferredoxin + Succinyl-CoA + CO2 + 2 H+ <=> 2 Oxidized ferredoxin + 2-Oxoglutarate + CoA (R01197, EC 1.2.7.11, 1.2.7.3). Catalysed by 2-oxoglutarate/2-oxoacid ferredoxin oxidoreductase subunit alpha: HYG81_02420; 2-oxoglutarate/2-oxoacid ferredoxin oxidoreductase subunit beta: HYG81_02415.
- 2-Oxoglutarate => Succinyl-CoA. 2-Oxoglutarate + CoA + NAD+ <=> Succinyl-CoA + CO2 + NADH + H+ (R08549, EC 1.2.1.105). Catalysed by dihydrolipoyl dehydrogenase: lpdA (HYG81_09470).
- 2-Oxoadipate => Glutaryl-CoA. 2-Oxoadipate + CoA + NAD+ <=> Glutaryl-CoA + CO2 + NADH + H+ (R01933, EC 1.2.1.-). Catalysed by dihydrolipoyl dehydrogenase: lpdA.
- Pyruvate => Acetyl-CoA. Pyruvate + CoA + NAD+ <=> Acetyl-CoA + CO2 + NADH + H+ (R00209, EC 1.2.1.104). Catalysed by pyruvate dehydrogenase E1 component subunit alpha: pdhA (HYG81_08560), pdhA (HYG81_09485); pyruvate dehydrogenase E1 component subunit beta: HYG81_09480, HYG81_18735; dihydrolipoyl dehydrogenase: lpdA; pyruvate dehydrogenase E2 component (dihydrolipoyllysine-residue acetyltransferase): HYG81_09475.
- Pyruvate => Acetyl-CoA. 2 Reduced ferredoxin + Acetyl-CoA + CO2 + 2 H+ <=> 2 Oxidized ferredoxin + Pyruvate + CoA (R01196, EC 1.2.7.1, 1.2.7.11). Catalysed by pyruvate ferredoxin oxidoreductase alpha subunit: HYG81_16405; pyruvate ferredoxin oxidoreductase beta subunit: HYG81_16410; 2-oxoglutarate/2-oxoacid ferredoxin oxidoreductase subunit alpha: HYG81_02420; 2-oxoglutarate/2-oxoacid ferredoxin oxidoreductase subunit beta: HYG81_02415.
- 3-Methyl-2-oxobutanoic acid => 2-Methylpropanoyl-CoA. 3-Methyl-2-oxobutanoic acid + CoA + NAD+ <=> 2-Methylpropanoyl-CoA + CO2 + NADH + H+ (R01210, EC 1.2.1.25). Catalysed by dihydrolipoyl dehydrogenase: lpdA.
- 2-Oxobutanoate => Propanoyl-CoA. 2 Oxidized ferredoxin + 2-Oxobutanoate + CoA <=> 2 Reduced ferredoxin + Propanoyl-CoA + CO2 + 2 H+ (R01199, EC 1.2.7.1). Catalysed by pyruvate ferredoxin oxidoreductase alpha subunit: HYG81_16405; pyruvate ferredoxin oxidoreductase beta subunit: HYG81_16410.
- 2-Oxobutanoate <=> (S)-2-Aminobutanoate. (S)-2-Aminobutanoate + 2-Oxoglutarate <=> 2-Oxobutanoate + L-Glutamate (R10991, EC 2.6.1.42). Catalysed by branched-chain amino acid aminotransferase: HYG81_04905, HYG81_12975.
- (S)-3-Methyl-2-oxopentanoic acid => (S)-2-Methylbutanoyl-CoA. (S)-3-Methyl-2-oxopentanoic acid + CoA + NAD+ <=> (S)-2-Methylbutanoyl-CoA + CO2 + NADH + H+ (R03171, EC 1.2.1.25). Catalysed by dihydrolipoyl dehydrogenase: lpdA.
- Oxaloacetate <=> L-Aspartate. L-Aspartate + 2-Oxoglutarate <=> Oxaloacetate + L-Glutamate (R00355, EC 2.6.1.1). Catalysed by aspartate aminotransferase: HYG81_02405, HYG81_03205, HYG81_17220.
- alpha-Isopropylmalate => (2R,3S)-3-Isopropylmalate. (2R,3S)-3-Isopropylmalate <=> alpha-Isopropylmalate (R10170, EC 4.2.1.33). Catalysed by 3-isopropylmalate/(R)-2-methylmalate dehydratase large subunit: leuC, HYG81_19295; 3-isopropylmalate/(R)-2-methylmalate dehydratase small subunit: leuD, HYG81_19290.
- (2R,3S)-3-Isopropylmalate => 4-Methyl-2-oxopentanoate. (2R,3S)-3-Isopropylmalate + NAD+ <=> 4-Methyl-2-oxopentanoate + CO2 + NADH + H+ (R10052, EC 1.1.1.85). Catalysed by 3-isopropylmalate dehydrogenase: leuB.
- 4-Methyl-2-oxopentanoate <=> L-Leucine. L-Leucine + 2-Oxoglutarate <=> 4-Methyl-2-oxopentanoate + L-Glutamate (R01090, EC 2.6.1.42). Catalysed by branched-chain amino acid aminotransferase: HYG81_04905, HYG81_12975.
- 4-Methyl-2-oxopentanoate => 3-Methylbutanoyl-CoA. 4-Methyl-2-oxopentanoate + CoA + NAD+ <=> 3-Methylbutanoyl-CoA + CO2 + NADH + H+ (R01651, EC 1.2.1.25). Catalysed by dihydrolipoyl dehydrogenase: lpdA.
- L-Alanine <=> Pyruvate. L-Alanine + Glyoxylate <=> Pyruvate + Glycine (R00369, EC 2.6.1.44). Catalysed by alanine-glyoxylate transaminase / serine-glyoxylate transaminase / serine-pyruvate transaminase: HYG81_00135.
- 2-(2'-Methylthio)ethylmalic acid <=> 3-(2'-Methylthio)ethylmalic acid (R08620, EC 4.2.1.170). Catalysed by 3-isopropylmalate/(R)-2-methylmalate dehydratase large subunit: leuC, HYG81_19295.
- Links 2-Oxo-5-methylthiopentanoic acid and Homomethionine. 2-Oxo-5-methylthiopentanoic acid + L-Amino acid <=> Homomethionine + 2-Oxo acid (R08622, EC 2.6.1.-). Catalysed by branched-chain amino acid aminotransferase: HYG81_04905, HYG81_12975.
- 2-(3'-Methylthio)propylmalic acid <=> 3-(3'-Methylthio)propylmalic acid (R08624, EC 4.2.1.170). Catalysed by 3-isopropylmalate/(R)-2-methylmalate dehydratase large subunit: leuC, HYG81_19295.
- Links 2-Oxo-6-methylthiohexanoic acid and Dihomomethionine. 2-Oxo-6-methylthiohexanoic acid + L-Amino acid <=> Dihomomethionine + 2-Oxo acid (R08626, EC 2.6.1.-). Catalysed by branched-chain amino acid aminotransferase: HYG81_04905, HYG81_12975.
- 2-(4'-Methylthio)butylmalic acid <=> 3-(4'-Methylthio)butylmalic acid (R08628, EC 4.2.1.170). Catalysed by 3-isopropylmalate/(R)-2-methylmalate dehydratase large subunit: leuC, HYG81_19295.
- 2-(5'-Methylthio)pentylmalic acid <=> 3-(5'-Methylthio)pentylmalic acid (R08634, EC 4.2.1.170). Catalysed by 3-isopropylmalate/(R)-2-methylmalate dehydratase large subunit: leuC, HYG81_19295.
- 2-(6'-Methylthio)hexylmalic acid <=> 3-(6'-Methylthio)hexylmalic acid (R08641, EC 4.2.1.170). Catalysed by 3-isopropylmalate/(R)-2-methylmalate dehydratase large subunit: leuC, HYG81_19295.
- 2-(7'-Methylthio)heptylmalic acid <=> 3-(7'-Methylthio)heptylmalic acid (R08645, EC 4.2.1.170). Catalysed by 3-isopropylmalate/(R)-2-methylmalate dehydratase large subunit: leuC, HYG81_19295.

[Modules complete in this genome]
- Valine/isoleucine biosynthesis, pyruvate => valine / 2-oxobutanoate => isoleucine (M00019)
- Citrate cycle, first carbon oxidation, oxaloacetate => 2-oxoglutarate (M00010)
- Citrate cycle, second carbon oxidation, 2-oxoglutarate => oxaloacetate (M00011)
- Ornithine biosynthesis, mediated by LysW, glutamate => ornithine (M00763)
- Isoleucine biosynthesis, pyruvate => 2-oxobutanoate (M00535)
- Leucine biosynthesis, 2-oxoisovalerate => 2-oxoisocaproate (M00432)
- Pyruvate oxidation, pyruvate => acetyl-CoA (M00307)
